One subsystem of AGORA2 Lachnoclostridium nov ERR1204062, a genome-scale metabolic model of Lachnoclostridium nov ERR1204062, version 2.01: 4 reactions and 3 genes.
Reactions are grouped by the subsystem they have in other AGORA2 strains.

1. Adenine Phosphoribosyltransferase, EC 2.4.2.7, 2.4.2.8
   Adenine + 5-Phospho-alpha-D-ribose 1-diphosphate → AMP + Diphosphate  (cytoplasm)
   Genes: ERR1204062.contigs.RAST.CDS.1398

2. Guanine Phosphoribosyltransferase, EC 2.4.2.22, 2.4.2.7, 2.4.2.8
   Guanine + 5-Phospho-alpha-D-ribose 1-diphosphate → GMP + Diphosphate  (cytoplasm)
   Genes: ERR1204062.contigs.RAST.CDS.741

3. Hypoxanthine Phosphoribosyltransferase (Hypoxanthine), EC 2.4.2.8
   Hypoxanthine + 5-Phospho-alpha-D-ribose 1-diphosphate → IMP + Diphosphate  (cytoplasm)
   Genes: ERR1204062.contigs.RAST.CDS.741

4. uracil phosphoribosyltransferase, EC 2.4.2.9
   5-Phospho-alpha-D-ribose 1-diphosphate + uracil → Diphosphate + UMP  (cytoplasm)
   Genes: ERR1204062.contigs.RAST.CDS.2699 and unknown gene

Subsystem: Nucleotide salvage pathway